glycine betaine degradation II (mammalian) in an organism or community that the file does not name
Subsystem of 376_genome (pavan-kumar-s/community_modelling), a genome-scale metabolic model of an organism or community that the file does not name. It holds 3 reactions and 2 genes.

1. Trimethylaminoacetate:L-homosysteine S-methyltransferase (rxn02028_c0), EC 2.1.1.5
   Homocysteine + BET → L-Methionine + Dimethylglycine  (cytosol)
   Genes: NODE_2_172950_171151

2. 5,10-Methylenetetrahydrofolate:glycine hydroxymethyltransferase (rxn00692_c0), EC 2.1.2.1
   H2O + Glycine + 5-10-Methylenetetrahydrofolate ⇌ L-Serine + Tetrahydrofolate  (cytosol)
   Genes: NODE_3_189656_190933

3. 5,10-methylenetetrahydromethanopterin:glycine hydroxymethyltransferase (rxn15964_c0), EC 2.1.2.1
   L-Serine + H4MPT → H2O + Glycine + 5,10-Methylenetetrahydromethanopterin  (cytosol)
   Genes: NODE_3_189656_190933 Closed in the default model.